Transport, Outer Membrane in an organism or community that the file does not name
Subsystem of GCF_964239495.1 (pascalaldo/bigg_models_data), a genome-scale metabolic model of an organism or community that the file does not name. It holds 11 reactions.
The model file names no subsystems; reactions are grouped by the subsystem or pathway that their identifiers have in BiGG, VMH, KEGG or MetaCyc, so a group may be only a fragment of its pathway.

Boundary reactions, extracellular space, both ways: (2R,4S)-2-methyl-2,3,3,4-tetrahydroxytetrahydrofuran; Beta alanylL alanine; Beta alanyl beta alanine; Beta alanylL glycine; Beta alanylL leucine; Beta Alaninamide; L-Carnosine; Guanine.
Boundary reactions, periplasm, both ways: Flavin adenine dinucleotide oxidized; FMN C17H19N4O9P; 3 Hydroxy 4Z decenic acid.